AGORA2 Blautia nov ERR1022275: Glyoxylate and dicarboxylate metabolism
Organism: Blautia nov ERR1022275
3 reactions and 7 genes.

1. Glyoxylate Oxidase (GLXO1)
   glyoxylate + Water + Nicotinamide adenine dinucleotide => 2 proton + Nicotinamide adenine dinucleotide - reduced + oxalate(2-)  (cytosol)
   Genes: ERR1022275.contigs.RAST.CDS.1482

2. Phosphoglycolate Phosphatase (PGLYCP), EC 3.1.3.18
   2-phosphonatoglycolate(3-) + Water => glycolate + hydrogenphosphate  (cytosol)
   Genes: ERR1022275.contigs.RAST.CDS.2858 or ERR1022275.contigs.RAST.CDS.1712

3. L(+)-tartrate dehydratase (TARTD), EC 4.2.1.32
   L-tartrate => Water + Oxaloacetate  (cytosol)
   Genes: (ERR1022275.contigs.RAST.CDS.2824 or ERR1022275.contigs.RAST.CDS.193) or (ERR1022275.contigs.RAST.CDS.2825 or ERR1022275.contigs.RAST.CDS.192)